glycogen degradation I in an organism or community that the file does not name
Subsystem of L_lactis_310 (DriesClose/Validation-PaRMMoSaHN), a genome-scale metabolic model of an organism or community that the file does not name. It holds 24 reactions and 7 genes.

- H2O + Sucrose -> D-Glucose + D-Fructose in the cytosol. sucrose glucohydrolase (EC 3.2.1.26, 3.2.1.48), encoded by MAHDIM_03940 or MAHDIM_04270.
- D-Glucose + ATP -> H+ + ADP + D-glucose-6-phosphate in the cytosol. ATP:D-glucose 6-phosphotransferase (EC 2.7.1.1, 2.7.1.2), encoded by MAHDIM_11645.
- Glucose-1-phosphate <-> D-glucose-6-phosphate in the cytosol. alpha-D-Glucose 1-phosphate 1,6-phosphomutase (EC 5.4.2.2, 2.7.5.1), no gene assigned.
- Maltose + Amylotriose <-> D-Glucose + Maltotetraose in the cytosol. Amylomaltase (maltotriose) (EC 2.4.1.25, 2.4.1.3), encoded by MAHDIM_08105 or MAHDIM_09455.
- Maltose + Maltotetraose <-> D-Glucose + Maltopentaose in the cytosol. Amylomaltase (maltotetraose) (EC 2.4.1.25, 2.4.1.3), encoded by MAHDIM_08105 or MAHDIM_09455.
- Maltose + Maltopentaose <-> D-Glucose + Maltohexaose in the cytosol. Amylomaltase (maltopentaose) (EC 2.4.1.25, 2.4.1.3), encoded by MAHDIM_08105 or MAHDIM_09455.
- Maltose + Maltohexaose <-> D-Glucose + Maltoheptaose in the cytosol. Amylomaltase (maltohexaose) (EC 2.4.1.25, 2.4.1.3), encoded by MAHDIM_08105 or MAHDIM_09455.
- Ribose 1-phosphate <-> ribose-5-phosphate in the cytosol. D-Ribose 1,5-phosphomutase (EC 5.4.2.7, 2.7.5.6), encoded by MAHDIM_05740.
- alpha-D-Hexose 1-phosphate <-> alpha-D-Hexose 6-phosphate in the cytosol. alpha-D-Hexose 1-phosphate 1,6-phosphomutase (EC 5.4.2.2, 2.7.5.1), no gene assigned.
- H2O + Amylotriose -> Maltose + D-Glucose in the cytosol. Maltodextrin glucosidase (maltotriose) (EC 3.2.1.20), encoded by MAHDIM_04270.
- H2O + Maltose -> 2 D-Glucose in the cytosol. maltose glucohydrolase (EC 3.2.1.20), encoded by MAHDIM_04270.
- Phosphate + Starch -> Glucose-1-phosphate + Amylose in the cytosol. 1,4-alpha-D-Glucan:orthophosphate alpha-D-glucosyltransferase (EC 2.4.1.1), encoded by MAHDIM_04265.
- Phosphate + branching glycogen <-> Glucose-1-phosphate + glycogen(n-1)branch in the cytosol. glycogen phosphorylase (EC 2.4.1.1), encoded by MAHDIM_04265.
- Glucose-1-phosphate <-> beta-D-Glucose 6-phosphate in the cytosol. alpha-D-glucose 1,6-phosphomutase (EC 5.4.2.2, 2.7.5.1), no gene assigned.
- 5 H2O + Dextrin -> 6 D-Glucose in the cytosol. Maltodextrin glucosidase (dextrin) (EC 3.2.1.20), encoded by MAHDIM_04270.
- H2O + alpha-Maltose -> 2 ALPHA-D-GLUCOSE in the cytosol. maltose glucohydrolase (EC 3.2.1.20), encoded by MAHDIM_04270.
- ATP + ALPHA-D-GLUCOSE -> H+ + ADP + 6-O-phosphonato-alpha-D-glucopyranose in the cytosol. ATP:alpha-D-glucose 6-phosphotransferase (EC 2.7.1.1, 2.7.1.2), encoded by MAHDIM_11645.
- H2O + beta-Maltose -> 2 ALPHA-D-GLUCOSE in the cytosol. maltose glucohydrolase (EC 3.2.1.20), encoded by MAHDIM_04270.
- H2O + Sucrose -> beta-D-Glucose + D-Fructose in the cytosol. sucrose glucohydrolase (EC 3.2.1.20), encoded by MAHDIM_04270.
- beta-D-Glucose + ATP -> H+ + ADP + beta-D-Glucose 6-phosphate in the cytosol. ATP:beta-D-glucose 6-phosphotransferase (EC 2.7.1.1, 2.7.1.2), encoded by MAHDIM_11645.
- H2O + Sucrose -> D-Fructose + ALPHA-D-GLUCOSE in the cytosol. sucrose glucohydrolase (EC 3.2.1.20), encoded by MAHDIM_04270.
- Ribose 1-phosphate <-> alpha-D-Ribose 5-phosphate in the cytosol. D-Ribose 1,5-phosphomutase (EC 5.4.2.7, 2.7.5.6), encoded by MAHDIM_05740.
- Phosphate + Dextrin -> Glucose-1-phosphate + Amylose in the cytosol. R06185 (EC 2.4.1.1), encoded by MAHDIM_04265.
- 3 H2O + Maltodextrin -> 4 D-Glucose in the cytosol. maltodextrin glucosidase (EC 3.2.1.20), encoded by MAHDIM_04270.

Genes: MAHDIM_04270, MAHDIM_11645, MAHDIM_03940, MAHDIM_05740, MAHDIM_04265, MAHDIM_08105, MAHDIM_09455